One subsystem of Roseibacterium-elongatum (paromita98/RECONSTRUCTION-OF-GENOME-SCALE-METABOLIC-MODEL), a genome-scale metabolic model of Roseicyclus elongatus: 6 reactions.

reaction | equation | compartment | EC | gene rule | PMID
GDPmannose 3,5-epimerase | GDP-mannose <=> GDP-L-galactose | cytosol | 5.1.3.18 | - | -
rxn07493 | Phosphate + H+ + GDP-L-galactose => GDP + L-Galactose 1-phosphate | cytosol | 2.7.7.69 | - | -
rxn07487 | GDP-mannose <=> GDP-L-gulose | cytosol | 5.1.3.18 | - | -
L-galactose:NAD+ 1-oxidoreductase | NAD + L-Galactose <=> H+ + NADH + L-Galactono-1,4-lactone | cytosol | 1.1.1.316 | - | -
L-Galactono-1,4-lactone:ferricytochrome-c oxidoreductase | 2 Cytochrome c3+ + L-Galactono-1,4-lactone => 3 H+ + 2 Cytochrome c2+ + L-Ascorbate | cytosol | 1.3.2.3 | - | -
rxn07494 | 2 Cytochrome c3+ + L-Ascorbate => 2 H+ + 2 Cytochrome c2+ + Dehydroascorbate | cytosol | 1.3.2.3 | - | -

Subsystem: L-ascorbate biosynthesis I (L-galactose pathway)